Vitamin B6 metabolism in Helicobacter pylori 26695-1
Subsystem of 1391726.3 (emmamglass/PATHGENN), a genome-scale metabolic model of Helicobacter pylori 26695-1. It holds 5 reactions and 5 genes.
The model file names no subsystems; reactions are grouped by the subsystem or pathway that their identifiers have in BiGG, VMH, KEGG or MetaCyc, so a group may be only a fragment of its pathway.
The model names genes by KEGG entries, such as bur:Bcep18194_B2855. These are probably homologs, not this organism's own genes.

reaction | equation | compartment | EC | gene rule | PMID
rxn38275_c: PYRIDOXINE-4-DEHYDROGENASE-RXN | Pyridoxol + NADP ⇌ Pyridoxal + NADPH + H+ | cytosol | 1.1.1.65 | bur:Bcep18194_B2855 | -
rxn03951_c: NAD-dependent threonine 4-phosphate dehydrogenase | 4-(Phosphonooxy)-threonine + NAD ⇌ 2-Amino-3-oxo-4-phosphonooxybutyrate + NADH + H+ | cytosol | 1.1.1.262 | rhj:HZY79_12550 or hpy:HP1583 | -
rxn05116_c: rxn05116 | H+ + 2-Amino-3-oxo-4-phosphonooxybutyrate → 3-Amino-2-oxopropyl phosphate + CO2 | cytosol | - | rhj:HZY79_12550 or hpy:HP1583 | -
rxn04070_c: pyridoxine 5'-phosphate synthase | 3-Amino-2-oxopropyl phosphate + 1-deoxy-D-xylulose5-phosphate → Pyridoxine phosphate + 2 H2O + Phosphate + H+ | cytosol | 2.6.99.2 | hpy:HP1582 | -
rxn03446_c: O-Phospho-4-hydroxy-L-threonine phospho-lyase (adding water) | H2O + 4-(Phosphonooxy)-threonine → 4-Hydroxy-L-threonine + Phosphate | cytosol | 4.2.3.1 | hpy:HP0098 | -

Genes: bur:Bcep18194_B2855, rhj:HZY79_12550, hpy:HP1583, hpy:HP0098, hpy:HP1582